One subsystem of SRR9219989.asm1 (Gibbons-Lab/2021_microbiome_course_data), a genome-scale metabolic model of an organism or community that the file does not name: 11 reactions and 10 genes.
The model file names no subsystems; reactions are grouped by the subsystem or pathway that their identifiers have in BiGG, VMH, KEGG or MetaCyc, so a group may be only a fragment of its pathway.

reaction | equation | compartment | EC | gene rule | PMID
DGTP:pyruvate 2-O-phosphotransferase, cytosol | DGDP + H+ + Phosphoenolpyruvate => DGTP + Pyruvate | cytosol | 2.7.1.40 | k141_192_239 or k141_192_58 | -
Allantoin transport in via proton symport | Allantoin [extracellular space] + H+ [extracellular space] => Allantoin [cytosol] + H+ [cytosol] | several | - | k141_72_21 | -
ANTDR | ATP + Reduced FMN => DATP + FMN C17H19N4O9P + H2O | cytosol | - | k141_61_108 | -
Deoxyguanosine kinase | ATP + Deoxyguanosine => ADP + DGMP + H+ | cytosol | 2.7.1.113, 2.7.1.145, 2.7.1.74 | k141_85_114 | -
GDPDPKE | ATP + GTP + 6 H+ => AMP + PppGpp | cytosol | - | k141_85_116 | -
GDTPR | H2O + PppGpp => 8 H+ + Phosphate + Guanosine 3',5'-bis(diphosphate) | cytosol | - | k141_143_8 | -
PPGPPDPE | H2O + PppGpp => GTP + 7 H+ + Diphosphate | cytosol | - | k141_85_116 | -
Ribosylpyrimidine nucleosidase | Guanosine + H2O => Guanine + D-Ribose | cytosol | 3.2.2.1, 3.2.2.8 | k141_270_92 or k141_84_116 | -
Nucleoside diphosphate kinase  ATPIDP | ATP + IDP <=> ADP + ITP | cytosol | 2.7.4.6 | k141_237_15 | -
RNTR2_2 | Reduced FMN + GTP => DGTP + FMN C17H19N4O9P + H2O | cytosol | - | k141_61_108 | -
DATP:pyruvate O2-phosphotransferase Purine metabolism EC:2.7.1.40 | DADP + H+ + Phosphoenolpyruvate => DATP + Pyruvate | cytosol | 2.7.1.40 | k141_192_58 | -

Subsystem: Purine metabolism